Catabolism of salicylate esters (SalAR Operon activation) (SMP0538031)

Organism: Acinetobacter baumannii ATCC 17978
Category: Metabolite Pathway / Metabolic
Propagated by homology from SMP0290493

Summary:
The salAR operon in Acinetobacter sp. strain ADP1 is a sophisticated regulatory unit that plays a crucial role in the catabolism of salicylate, a compound that can originate from sources such as ethyl salicylate. When the concentration of salicylate in the environment reaches a high level, it acts as an inducer for the regulatory protein SalR. Upon its activation, SalR binds to the promoter region of the salAR operon, initiating the transcription of its genes. This process primarily enhances the expression of salA, which encodes salicylate hydroxylase. This enzyme catalyzes the conversion of salicylate into catechol, an important metabolic intermediate. Once produced, catechol is further processed by the catBCIJFD operon, which is integral to the subsequent degradation pathway. This operon facilitates the transformation of catechol into 3-Oxoadipate , which is then broken down into succinate. Succinate is a pivotal component that enters the tricarboxylic acid (TCA) cycle, thereby contributing to the organism’s energy production. Through this metabolic route, Acinetobacter sp. strain ADP1 not only efficiently utilizes salicylate and its derivatives as carbon sources but also integrates the breakdown products into its broader energy-generating pathways. This seamless transition from salicylate to catechol and subsequently to succinate underscores the intricacy and efficiency of metabolic regulation in responses to environmental cues, illustrating the organism's ability to adapt to diverse substrates and optimize its energy yield.